faecalibacterium_taiwanense (brovolia/bacmodel): L-lysine biosynthesis II
Organism: Faecalibacterium taiwanense
7 reactions and 5 genes.

1. ATP:L-aspartate 4-phosphotransferase (rxn00337_c0), EC 2.7.2.4
   ATP + L-Aspartate ⇌ ADP + 4-Phospho-L-aspartate  (cytosol)
   Genes: scaffold7_size177181_29

2. L-Aspartate-4-semialdehyde:NADP+ oxidoreductase (phosphorylating) (rxn01643_c0), EC 1.2.1.11
   Phosphate + NADP + L-Aspartate4-semialdehyde ⇌ H+ + NADPH + 4-Phospho-L-aspartate  (cytosol)
   Genes: scaffold3_size318724_242

3. L-Aspartate-4-semialdehyde hydro-lyase (adding pyruvate and cyclizing) (rxn01644_c0), EC 4.3.3.7
   Pyruvate + L-Aspartate4-semialdehyde → H2O + H+ + (2S,4S)-4-Hydroxy-2,3,4,5-tetrahydrodipicolinate  (cytosol)
   Genes: scaffold3_size318724_241

4. 2,3,4,5-Tetrahydrodipicolinate:NAD+ oxidoreductase (rxn02928_c0), EC 1.17.1.8
   H+ + NADH + (2S,4S)-4-Hydroxy-2,3,4,5-tetrahydrodipicolinate → H2O + NAD + tetrahydrodipicolinate  (cytosol)
   Genes: scaffold3_size318724_240

5. 2,3,4,5-Tetrahydrodipicolinate:NADP+ oxidoreductase (rxn02929_c0), EC 1.17.1.8
   H+ + NADPH + (2S,4S)-4-Hydroxy-2,3,4,5-tetrahydrodipicolinate → H2O + NADP + tetrahydrodipicolinate  (cytosol)
   Genes: scaffold3_size318724_240

6. LL-2,6-Diaminoheptanedioate 2-epimerase (rxn01974_c0), EC 5.1.1.7
   LL-2,6-Diaminopimelate ⇌ meso-2,6-Diaminopimelate  (cytosol)
   Genes: scaffold2_size492260_204

7. meso-2,6-diaminoheptanedioate carboxy-lyase (L-lysine-forming) (rxn00313_c0), EC 4.1.1.20
   H+ + meso-2,6-Diaminopimelate → CO2 + L-Lysine  (cytosol)